A KEGG organism pathway
Organism: Pseudomonas xanthosomatis (Prokaryotes > Bacteria > other Gammaproteobacteria > Pseudomonas) (part 7 of 8)
The steps and any description are KEGG's general ones. This genome's genes are matched to them by orthology.

[Further reactions]
(S)-3-Methyl-2-oxopentanoic acid <=> [Dihydrolipoyllysine-residue (2-methylpropanoyl)transferase] S-(2-methylbutanoyl)dihydrolipoyllysine. (S)-3-Methyl-2-oxopentanoic acid + Enzyme N6-(lipoyl)lysine <=> [Dihydrolipoyllysine-residue (2-methylpropanoyl)transferase] S-(2-methylbutanoyl)dihydrolipoyllysine + CO2 (R04225, EC 1.2.4.4). Catalysed by 2-oxoisovalerate dehydrogenase E1 component subunit alpha: KSS93_21945; 2-oxoisovalerate dehydrogenase E1 component subunit beta: KSS93_21950.
(S)-2-Methylbutanoyl-CoA <=> [Dihydrolipoyllysine-residue (2-methylpropanoyl)transferase] S-(2-methylbutanoyl)dihydrolipoyllysine. (S)-2-Methylbutanoyl-CoA + Enzyme N6-(dihydrolipoyl)lysine <=> CoA + [Dihydrolipoyllysine-residue (2-methylpropanoyl)transferase] S-(2-methylbutanoyl)dihydrolipoyllysine (R03174, EC 2.3.1.168). Catalysed by 2-oxoisovalerate dehydrogenase E2 component (dihydrolipoyl transacylase): KSS93_21955.
D-Fructose <=> D-Fructose 6-phosphate. ATP + D-Fructose <=> ADP + D-Fructose 6-phosphate (R00760, EC 2.7.1.4). Catalysed by fructokinase: KSS93_19400.
D-Fructose 1-phosphate <=> Glycerone phosphate. D-Fructose 1-phosphate <=> Glycerone phosphate + D-Glyceraldehyde (R02568, EC 4.1.2.13). Catalysed by fructose-bisphosphate aldolase, class II: fba.
D-Fructose 1-phosphate <=> D-Fructose 1,6-bisphosphate. ATP + D-Fructose 1-phosphate <=> ADP + D-Fructose 1,6-bisphosphate (R13203, EC 2.7.1.56). Catalysed by 1-phosphofructokinase: pfkB (KSS93_25210).
D-Fructose <=> D-Fructose 1-phosphate. Protein N(pi)-phospho-L-histidine + D-Fructose <=> Protein histidine + D-Fructose 1-phosphate (R03232, EC 2.7.1.202). Catalysed by fructose PTS system EIIBC or EIIC component: KSS93_25205.
alpha-D-Glucose <=> beta-D-Glucose (R01602, EC 5.1.3.3). Catalysed by aldose 1-epimerase: KSS93_02085.
beta-D-Glucose <=> beta-D-Glucose 6-phosphate. ATP + beta-D-Glucose <=> ADP + beta-D-Glucose 6-phosphate (R01600, EC 2.7.1.2). Catalysed by glucokinase: KSS93_24210.
CTP <=> CMP. CTP + H2O <=> CMP + Diphosphate (R00515, EC 3.6.1.9, 3.6.1.-). Catalysed by nucleoside triphosphate diphosphatase: mazG; nucleoside triphosphate pyrophosphatase: KSS93_24560.
CMP <=> Cytosine. CMP + H2O <=> Cytosine + D-Ribose 5-phosphate (R00510, EC 3.2.2.10). Catalysed by pyrimidine/purine-5'-nucleotide nucleosidase: ppnN.
CMP <=> Cytidine. CMP + H2O <=> Cytidine + Orthophosphate (R00511, EC 3.1.3.5). Catalysed by 5'-nucleotidase: KSS93_06635, KSS93_14845; 5'/3'-nucleotidase: surE.
Uracil <=> Cytosine. Cytosine + H2O <=> Uracil + Ammonia (R00974, EC 3.5.4.1). Catalysed by cytosine/creatinine deaminase: KSS93_16965.
Cytidine <=> Cytosine. Cytidine + Orthophosphate <=> Cytosine + alpha-D-Ribose 1-phosphate (R02296, EC 2.4.2.2). Catalysed by purine/pyrimidine-nucleoside phosphorylase: KSS93_21040.
CDP <=> CMP. ATP + CMP <=> ADP + CDP (R00512, EC 2.7.4.25). Catalysed by CMP/dCMP kinase: cmk (KSS93_10365).
dCTP <=> dUTP. dCTP + H2O <=> dUTP + Ammonia (R02325, EC 3.5.4.13). Catalysed by dCTP deaminase: dcd (KSS93_09180).
dUDP <=> dUMP. ATP + dUMP <=> ADP + dUDP (R02098, EC 2.7.4.9). Catalysed by dTMP kinase: tmk.
L-Serine <=> Dehydroalanine. L-Serine <=> Dehydroalanine + H2O (R00590, EC 4.3.1.17). Catalysed by L-serine dehydratase: KSS93_00260, KSS93_16500, KSS93_24315; L-serine/L-threonine ammonia-lyase: KSS93_14370.
L-Serine <=> 5,10-Methylenetetrahydromethanopterin. L-Serine + 5,6,7,8-Tetrahydromethanopterin <=> 5,10-Methylenetetrahydromethanopterin + Glycine + H2O (R09099, EC 2.1.2.1). Catalysed by glycine hydroxymethyltransferase: KSS93_00105, KSS93_25835.
D-Glycerate <=> 2-Hydroxy-3-oxopropanoate. D-Glycerate + NAD+ <=> 2-Hydroxy-3-oxopropanoate + NADH + H+ (R01745, EC 1.1.1.60). Catalysed by 2-hydroxy-3-oxopropionate reductase: KSS93_21390.
D-Glycerate <=> 2-Hydroxy-3-oxopropanoate. D-Glycerate + NADP+ <=> 2-Hydroxy-3-oxopropanoate + NADPH + H+ (R01747, EC 1.1.1.60). Catalysed by 2-hydroxy-3-oxopropionate reductase: KSS93_21390.
N-Acetyl-D-glucosamine <=> N-Acetyl-alpha-D-glucosamine 1-phosphate. N-Acetyl-D-glucosamine + ATP <=> N-Acetyl-alpha-D-glucosamine 1-phosphate + ADP (R08968, EC 2.7.1.162, 2.7.1.-). Catalysed by N-acetylmuramate 1-kinase: KSS93_05445.
Chitobiose <=> N-Acetyl-D-glucosamine. Chitobiose + H2O <=> 2 N-Acetyl-D-glucosamine (R00022, EC 3.2.1.52). Catalysed by beta-N-acetylhexosaminidase: nagZ (KSS93_11915).
Uroporphyrinogen I <=> Coproporphyrinogen I. Uroporphyrinogen I <=> Coproporphyrinogen I + 4 CO2 (R04972, EC 4.1.1.37). Catalysed by uroporphyrinogen decarboxylase: hemE.
Protoporphyrin <=> Magnesium protoporphyrin. ATP + Protoporphyrin + Magnesium cation + H2O <=> ADP + Orthophosphate + Magnesium protoporphyrin + 2 H+ (R03877, EC 6.6.1.1). Catalysed by magnesium chelatase subunit I: KSS93_17055.
Heme <=> Heme O. Heme + H2O + trans,trans-Farnesyl diphosphate <=> Heme O + Diphosphate (R07411, EC 2.5.1.141). Catalysed by heme o synthase: cyoE (KSS93_01630), cyoE (KSS93_25080).
Heme O <=> Heme A. Heme O + H2O + 2 Acceptor <=> Heme A + 2 Reduced acceptor (R07412, EC 1.17.99.9). Catalysed by heme a synthase: KSS93_01635.
Hydroxyproline <=> L-1-Pyrroline-3-hydroxy-5-carboxylate. Hydroxyproline + NAD+ <=> L-1-Pyrroline-3-hydroxy-5-carboxylate + NADH + H+ (R03291, EC 1.5.1.2). Catalysed by pyrroline-5-carboxylate reductase: KSS93_03635, KSS93_17285.
Hydroxyproline <=> L-1-Pyrroline-3-hydroxy-5-carboxylate. Hydroxyproline + NADP+ <=> L-1-Pyrroline-3-hydroxy-5-carboxylate + NADPH + H+ (R03293, EC 1.5.1.2). Catalysed by pyrroline-5-carboxylate reductase: KSS93_03635, KSS93_17285.
L-Proline <=> D-Proline (R01255, EC 5.1.1.4). Catalysed by proline racemase: KSS93_14210.
alpha-D-Ribose 1-phosphate <=> D-Ribose 5-phosphate (R01057, EC 5.4.2.2). Catalysed by phosphoglucomutase: pgm; phosphomannomutase / phosphoglucomutase: KSS93_02560.
UMP <=> UTP. UTP + H2O <=> UMP + Diphosphate (R00662, EC 3.6.1.9, 3.6.1.-). Catalysed by nucleoside triphosphate diphosphatase: mazG; nucleoside triphosphate pyrophosphatase: KSS93_24560; UTP pyrophosphatase: KSS93_04315.
UMP <=> Uridine. UMP + H2O <=> Uridine + Orthophosphate (R00963, EC 3.1.3.5). Catalysed by 5'-nucleotidase: KSS93_06635, KSS93_14845; 5'/3'-nucleotidase: surE.
UMP <=> Uracil. UMP + Diphosphate <=> Uracil + 5-Phospho-alpha-D-ribose 1-diphosphate (R00966, EC 2.4.2.9). Catalysed by uracil phosphoribosyltransferase: upp (KSS93_25480); pyrimidine operon attenuation protein / uracil phosphoribosyltransferase: pyrR (KSS93_04125).
UMP <=> Uracil. UMP + H2O <=> Uracil + D-Ribose 5-phosphate (R12955, EC 3.2.2.10). Catalysed by pyrimidine/purine-5'-nucleotide nucleosidase: ppnN.
Riboflavin <=> FMN. FMN + H2O <=> Riboflavin + Orthophosphate (R00548, EC 3.1.3.102). Catalysed by FMN hydrolase / 5-amino-6-(5-phospho-D-ribitylamino)uracil phosphatase: KSS93_02865.
Thiamin diphosphate <=> Thiamin monophosphate. Thiamin diphosphate + H2O <=> Thiamin monophosphate + Orthophosphate (R00615, EC 3.6.1.-). Catalysed by ribosome biogenesis GTPase / thiamine phosphate phosphatase: rsgA.
Thiamin diphosphate <=> Thiamin triphosphate. Thiamin diphosphate + ADP <=> Thiamin triphosphate + AMP (R11319, EC 2.7.4.3). Catalysed by adenylate kinase: adk.
Inositol 1-phosphate <=> myo-Inositol. Inositol 1-phosphate + H2O <=> myo-Inositol + Orthophosphate (R01185, EC 3.1.3.25). Catalysed by myo-inositol-1(or 4)-monophosphatase: KSS93_24900.
Triacylated phosphatidyl-myo-inositol dimannoside <=> Triacylated phosphatidyl-myo-inositol trimannoside. GDP-D-mannose + Triacylated phosphatidyl-myo-inositol dimannoside <=> GDP + Triacylated phosphatidyl-myo-inositol trimannoside (R11994, EC 2.4.1.-). Catalysed by alpha-1,6-mannosyltransferase: KSS93_08480.
Menaquinone <=> Menaquinol. Menaquinone + H+ + NADH <=> Menaquinol + NAD+ (R02964, EC 1.6.5.2). Catalysed by NAD(P)H dehydrogenase (quinone): KSS93_14420, KSS93_15650; NAD(P)H dehydrogenase (quinone): wrbA (KSS93_09650).
2-Polyprenyl-6-methoxyphenol <=> 2-Polyprenyl-6-methoxy-1,4-benzoquinone. 2-Polyprenyl-6-methoxyphenol + Oxygen <=> 2-Polyprenyl-6-methoxy-1,4-benzoquinone + H2O (R08773, EC 1.14.13.-). Catalysed by 2-octaprenyl-6-methoxyphenol hydroxylase: ubiH.
2-Polyprenyl-6-methoxy-1,4-benzoquinone <=> 2-Polyprenyl-3-methyl-6-methoxy-1,4-benzoquinone. 2-Polyprenyl-6-methoxy-1,4-benzoquinone + S-Adenosyl-L-methionine <=> 2-Polyprenyl-3-methyl-6-methoxy-1,4-benzoquinone + S-Adenosyl-L-homocysteine (R08774). Catalysed by demethylmenaquinone methyltransferase / 2-methoxy-6-polyprenyl-1,4-benzoquinol methylase: ubiE.
2-Polyprenyl-3-methyl-6-methoxy-1,4-benzoquinone <=> 2-Polyprenyl-3-methyl-5-hydroxy-6-methoxy-1,4-benzoquinone. 2-Polyprenyl-3-methyl-6-methoxy-1,4-benzoquinone + Reduced acceptor + Oxygen <=> 2-Polyprenyl-3-methyl-5-hydroxy-6-methoxy-1,4-benzoquinone + Acceptor + H2O (R08775, EC 1.14.13.-). Catalysed by 3-demethoxyubiquinol 3-hydroxylase: coq7.
Links Ubiquinol and Ubiquinone. 2 Ubiquinol + Oxygen + 4 H+ <=> 2 Ubiquinone + 2 H2O + 4 H+ (R11325, EC 7.1.1.7). Catalysed by cytochrome bd ubiquinol oxidase subunit I: KSS93_25945; cytochrome bd ubiquinol oxidase subunit II: cydB (KSS93_25940).
Links Ubiquinol and Ubiquinone. 2 Ubiquinol + Oxygen + 8 H+ <=> 2 Ubiquinone + 2 H2O + 8 H+ (R11335, EC 7.1.1.3). Catalysed by cytochrome o ubiquinol oxidase subunit II: cyoA (KSS93_25100); cytochrome o ubiquinol oxidase subunit I: cyoB (KSS93_25095).
Carboxynorspermidine <=> Norspermidine. Carboxynorspermidine <=> Norspermidine + CO2 (R09082, EC 4.1.1.96). Catalysed by carboxynorspermidine decarboxylase: KSS93_14350.
meso-2,6-Diaminoheptanedioate <=> UDP-N-acetylmuramoyl-L-alanyl-gamma-D-glutamyl-meso-2,6-diaminopimelate. ATP + UDP-N-acetylmuramoyl-L-alanyl-D-glutamate + meso-2,6-Diaminoheptanedioate <=> ADP + Orthophosphate + UDP-N-acetylmuramoyl-L-alanyl-gamma-D-glutamyl-meso-2,6-diaminopimelate (R02788, EC 6.3.2.13). Catalysed by UDP-N-acetylmuramoyl-L-alanyl-D-glutamate--2,6-diaminopimelate ligase: KSS93_08085.
UDP-N-acetylmuramoyl-L-alanyl-gamma-D-glutamyl-meso-2,6-diaminopimelate <=> UDP-N-acetylmuramoyl-L-alanyl-D-glutamyl-6-carboxy-L-lysyl-D-alanyl-D-alanine. ATP + UDP-N-acetylmuramoyl-L-alanyl-gamma-D-glutamyl-meso-2,6-diaminopimelate + D-Alanyl-D-alanine <=> ADP + Orthophosphate + UDP-N-acetylmuramoyl-L-alanyl-D-glutamyl-6-carboxy-L-lysyl-D-alanyl-D-alanine (R04617, EC 6.3.2.10). Catalysed by UDP-N-acetylmuramoyl-tripeptide--D-alanyl-D-alanine ligase: KSS93_08090.
UDP-N-acetylmuramoyl-L-alanyl-D-glutamyl-6-carboxy-L-lysyl-D-alanyl-D-alanine <=> Undecaprenyl-diphospho-N-acetylmuramoyl-L-alanyl-D-glutamyl-meso-2,6-diaminopimeloyl-D-alanyl-D-alanine. UDP-N-acetylmuramoyl-L-alanyl-D-glutamyl-6-carboxy-L-lysyl-D-alanyl-D-alanine + di-trans,poly-cis-Undecaprenyl phosphate <=> UMP + Undecaprenyl-diphospho-N-acetylmuramoyl-L-alanyl-D-glutamyl-meso-2,6-diaminopimeloyl-D-alanyl-D-alanine (R05630, EC 2.7.8.13). Catalysed by phospho-N-acetylmuramoyl-pentapeptide-transferase: mraY (KSS93_08095).
Undecaprenyl-diphospho-N-acetylmuramoyl-L-alanyl-D-glutamyl-meso-2,6-diaminopimeloyl-D-alanyl-D-alanine <=> Undecaprenyl-diphospho-N-acetylmuramoyl-(N-acetylglucosamine)-L-alanyl-D-glutamyl-meso-2,6-diaminopimeloyl-D-alanyl-D-alanine. Undecaprenyl-diphospho-N-acetylmuramoyl-L-alanyl-D-glutamyl-meso-2,6-diaminopimeloyl-D-alanyl-D-alanine + UDP-N-acetyl-alpha-D-glucosamine <=> Undecaprenyl-diphospho-N-acetylmuramoyl-(N-acetylglucosamine)-L-alanyl-D-glutamyl-meso-2,6-diaminopimeloyl-D-alanyl-D-alanine + UDP (R05032, EC 2.4.1.227). Catalysed by UDP-N-acetylglucosamine--N-acetylmuramyl-(pentapeptide) pyrophosphoryl-undecaprenol N-acetylglucosamine transferase: murG (KSS93_08110).
UDP-glucose <=> D-Glucose 1-phosphate. UDP-glucose + H2O <=> UMP + D-Glucose 1-phosphate (R00287, EC 3.6.1.9). Catalysed by nucleoside triphosphate diphosphatase: mazG.
UDP-glucose <=> Cellulose. UDP-glucose + Cellulose <=> UDP + Cellulose (R02889, EC 2.4.1.12). Catalysed by cellulose synthase (UDP-forming): bcsA (KSS93_01275).
Cellobiose <=> D-Glucose. Cellobiose + H2O <=> 2 D-Glucose (R00306, EC 3.2.1.21). Catalysed by beta-glucosidase: bglX.
Cellodextrin <=> Cellobiose. Cellodextrin + (n-2) H2O <=> (n-2) D-Glucose + Cellobiose (R02887, EC 3.2.1.21). Catalysed by beta-glucosidase: bglX.
beta-D-Glucoside <=> D-Glucose. beta-D-Glucoside + H2O <=> D-Glucose + ROH (R03527, EC 3.2.1.21). Catalysed by beta-glucosidase: bglX.
D-Glucarate <=> 5-Dehydro-4-deoxy-D-glucarate. D-Glucarate <=> 5-Dehydro-4-deoxy-D-glucarate + H2O (R02752, EC 4.2.1.40). Catalysed by glucarate dehydratase: gudD (KSS93_06585).
5-Dehydro-4-deoxy-D-glucarate <=> 2,5-Dioxopentanoate. 5-Dehydro-4-deoxy-D-glucarate <=> 2,5-Dioxopentanoate + H2O + CO2 (R02279, EC 4.2.1.41). Catalysed by 5-dehydro-4-deoxyglucarate dehydratase: kdgD (KSS93_19100).
2,5-Dioxopentanoate <=> 2-Oxoglutarate. 2,5-Dioxopentanoate + NAD+ + H2O <=> 2-Oxoglutarate + NADH + H+ (R11768, EC 1.2.1.-). Catalysed by alpha-ketoglutaric semialdehyde dehydrogenase: KSS93_18890.
D-Glucarate <=> 2-Dehydro-3-deoxy-D-glucarate. D-Glucarate <=> 2-Dehydro-3-deoxy-D-glucarate + H2O (R08056, EC 4.2.1.40). Catalysed by glucarate dehydratase: gudD.
O-Succinyl-L-homoserine <=> L-Homocysteine. O-Succinyl-L-homoserine + Hydrogen sulfide <=> L-Homocysteine + Succinate (R01288, EC 2.5.1.-). Catalysed by O-succinylhomoserine sulfhydrylase: KSS93_11390.
L-Tryptophan <=> (Indol-3-yl)acetamide. L-Tryptophan + Oxygen <=> (Indol-3-yl)acetamide + CO2 + H2O (R00679, EC 1.13.12.3). Catalysed by tryptophan 2-monooxygenase: KSS93_09455.
(Indol-3-yl)acetamide <=> Indole-3-acetate. (Indol-3-yl)acetamide + H2O <=> Indole-3-acetate + Ammonia (R03096, EC 3.5.1.4). Catalysed by amidase: KSS93_13685, KSS93_14380.
(Indol-3-yl)acetamide <=> 3-Indoleacetonitrile. (Indol-3-yl)acetamide <=> 3-Indoleacetonitrile + H2O (R04020, EC 4.2.1.84). Catalysed by nitrile hydratase subunit alpha: nthA (KSS93_13680); nitrile hydratase subunit beta: nthB (KSS93_13675).
4-Hydroxybenzoyl-CoA <=> 4-Hydroxybenzoate. 4-Hydroxybenzoyl-CoA + H2O <=> 4-Hydroxybenzoate + CoA (R01301, EC 3.1.2.23). Catalysed by 4-hydroxybenzoyl-CoA thioesterase: ybgC (KSS93_23030).
3-Hydroxyanthranilate <=> Cinnavalininate. 2 3-Hydroxyanthranilate + 4 Oxygen <=> Cinnavalininate + 2 Superoxide + 2 Hydrogen peroxide + 2 H+ (R02670, EC 1.11.1.21, 1.11.1.6). Catalysed by catalase: katE (KSS93_01605), KSS93_05865, KSS93_18765; catalase-peroxidase: katG.
Nicotinate D-ribonucleotide <=> Nicotinate. Nicotinate D-ribonucleotide + Diphosphate + ADP + Orthophosphate <=> Nicotinate + 5-Phospho-alpha-D-ribose 1-diphosphate + ATP + H2O + H+ (R01724, EC 6.3.4.21). Catalysed by nicotinate phosphoribosyltransferase: pncB (KSS93_04750), pncB (KSS93_14045).
Nicotinate <=> Nicotinamide. Nicotinamide + H2O <=> Nicotinate + Ammonia (R01268, EC 3.5.1.19). Catalysed by nicotinamidase/pyrazinamidase: KSS93_14050.
Nicotinate D-ribonucleotide <=> Deamino-NAD+. Deamino-NAD+ + H2O <=> AMP + Nicotinate D-ribonucleotide (R03004, EC 3.6.1.22, 3.6.1.9). Catalysed by NAD+ diphosphatase: nudC (KSS93_13360); nucleoside triphosphate diphosphatase: mazG.
Nicotinate D-ribonucleotide <=> Nicotinate D-ribonucleoside. Nicotinate D-ribonucleotide + H2O <=> Nicotinate D-ribonucleoside + Orthophosphate (R03346, EC 3.1.3.5). Catalysed by 5'-nucleotidase: KSS93_06635, KSS93_14845; 5'/3'-nucleotidase: surE.
NAD+ <=> NADP+. ATP + NAD+ <=> ADP + NADP+ (R00104, EC 2.7.1.23). Catalysed by NAD+ kinase: KSS93_11460.
NAD+ <=> NADP+. NADPH + NAD+ <=> NADP+ + NADH (R00112, EC 1.6.1.1). Catalysed by NAD(P) transhydrogenase: sthA (KSS93_11945).
NAD+ <=> NADP+. NADPH + NAD+ + H+ <=> NADP+ + NADH + H+ (R13176, EC 7.1.1.1). Catalysed by proton-translocating NAD(P)+ transhydrogenase subunit alpha: KSS93_01390, KSS93_01395; proton-translocating NAD(P)+ transhydrogenase subunit beta: KSS93_01400.
dGDP <=> dGTP. dGTP + Pyruvate <=> dGDP + Phosphoenolpyruvate (R01858, EC 2.7.1.40). Catalysed by pyruvate kinase: pyk.
dGDP <=> dGMP. ATP + dGMP <=> ADP + dGDP (R02090, EC 2.7.4.8). Catalysed by guanylate kinase: gmk.
dCDP <=> dCMP. ATP + dCMP <=> ADP + dCDP (R01665, EC 2.7.4.25). Catalysed by CMP/dCMP kinase: cmk.
4-Methyl-2-oxopentanoate <=> L-Leucine. L-Leucine + H2O + NAD+ <=> 4-Methyl-2-oxopentanoate + Ammonia + NADH + H+ (R01088, EC 1.4.1.9). Catalysed by leucine dehydrogenase: KSS93_07555.
Links Enzyme N6-(lipoyl)lysine + 4-Methyl-2-oxopentanoate and [Dihydrolipoyllysine-residue (2-methylpropanoyl)transferase] S-(3-methylbutanoyl)dihydrolipoyllysine. 4-Methyl-2-oxopentanoate + Enzyme N6-(lipoyl)lysine <=> [Dihydrolipoyllysine-residue (2-methylpropanoyl)transferase] S-(3-methylbutanoyl)dihydrolipoyllysine + CO2 (R01702, EC 1.2.4.4). Catalysed by 2-oxoisovalerate dehydrogenase E1 component subunit alpha: KSS93_21945; 2-oxoisovalerate dehydrogenase E1 component subunit beta: KSS93_21950.
GDP-mannose <=> GDP-D-mannuronate. GDP-mannose + H2O + 2 NAD+ <=> GDP-D-mannuronate + 2 NADH + 2 H+ (R00880, EC 1.1.1.132). Catalysed by GDP-mannose 6-dehydrogenase: KSS93_07790.
GDP-D-mannuronate <=> (beta-D-Mannuronate)n. GDP-D-mannuronate + (beta-D-Mannuronate)n <=> (beta-D-Mannuronate)n + GDP (R08692, EC 2.4.1.33). Catalysed by mannuronan synthase: KSS93_07785; mannuronan synthase: KSS93_07780.
(beta-D-Mannuronate)n <=> (Alginate)n (R08693, EC 5.1.3.37). Catalysed by mannuronan 5-epimerase: algG (KSS93_07765).
(Alginate)n <=> Oligouronide with 4-deoxy-alpha-L-erythro-hex-4-enopyranuronosyl group (R03706, EC 4.2.2.3). Catalysed by poly(beta-D-mannuronate) lyase: KSS93_07755.
L-Alanine <=> D-Alanine (R00401, EC 5.1.1.1). Catalysed by alanine racemase: alr (KSS93_02650).
Formate <=> CO2. Formate + NAD+ <=> H+ + CO2 + NADH (R00519, EC 1.17.1.9). Catalysed by formate dehydrogenase major subunit: fdnG (KSS93_05905), fdhF (KSS93_12120); formate dehydrogenase iron-sulfur subunit: fdxH (KSS93_05910), KSS93_12115; formate dehydrogenase subunit delta: KSS93_12125; formate dehydrogenase subunit gamma: KSS93_05915, KSS93_12110.
L-Citrulline <=> L-Arginine. L-Arginine + H2O <=> L-Citrulline + Ammonia (R00552, EC 3.5.3.6). Catalysed by arginine deiminase: arcA (KSS93_24265).
4-Guanidinobutanamide <=> 4-Guanidinobutanoate. 4-Guanidinobutanamide + H2O <=> 4-Guanidinobutanoate + Ammonia (R03180, EC 3.5.1.4). Catalysed by amidase: KSS93_13685, KSS93_14380.
4-Guanidinobutanoate <=> 4-Aminobutanoate. 4-Guanidinobutanoate + H2O <=> 4-Aminobutanoate + Urea (R01990, EC 3.5.3.7). Catalysed by guanidinobutyrase: speB (KSS93_22300).
4-Guanidinobutanal <=> 4-Guanidinobutanoate. 4-Guanidinobutanal + NAD+ + H2O <=> 4-Guanidinobutanoate + NADH + H+ (R03177, EC 1.2.1.54). Catalysed by 4-guanidinobutyraldehyde dehydrogenase / NAD-dependent aldehyde dehydrogenase: KSS93_02605.
Indole <=> L-Tryptophan. L-Serine + Indole <=> L-Tryptophan + H2O (R00674, EC 4.2.1.20). Catalysed by tryptophan synthase alpha chain: trpA; tryptophan synthase beta chain: trpB.
3-Dehydroshikimate <=> Shikimate. Shikimate + PQQ <=> 3-Dehydroshikimate + PQQH2 (R02415, EC 1.1.5.8). Catalysed by quinate dehydrogenase (quinone): KSS93_14995.
3-Dehydroshikimate <=> Shikimate. Shikimate + NAD+ <=> 3-Dehydroshikimate + NADH + H+ (R06847, EC 1.1.1.24). Catalysed by quinate/shikimate dehydrogenase (NAD+): KSS93_17230.
Pyridoxal phosphate <=> Pyridoxamine phosphate. Pyridoxamine phosphate + H2O + Oxygen <=> Pyridoxal phosphate + Ammonia + Hydrogen peroxide (R00277, EC 1.4.3.5). Catalysed by pyridoxamine 5'-phosphate oxidase: pdxH.
Pyridoxamine phosphate <=> Pyridoxamine. ATP + Pyridoxamine <=> ADP + Pyridoxamine phosphate (R02493, EC 2.7.1.35). Catalysed by pyridoxine kinase: pdxY.
D-Gluconic acid <=> D-Glucono-1,5-lactone. D-Glucono-1,5-lactone + H2O <=> D-Gluconic acid (R01519, EC 3.1.1.17). Catalysed by gluconolactonase: KSS93_15765.
D-Glucono-1,5-lactone <=> D-Glucose. D-Glucose + Ubiquinone <=> D-Glucono-1,5-lactone + Ubiquinol (R06620, EC 1.1.5.2). Catalysed by quinoprotein glucose dehydrogenase: KSS93_08935.
D-Gluconic acid <=> 6-Phospho-D-gluconate. ATP + D-Gluconic acid <=> ADP + 6-Phospho-D-gluconate (R01737, EC 2.7.1.12). Catalysed by gluconokinase: KSS93_17115.
O-Phospho-L-serine <=> L-Cysteine. O-Phospho-L-serine + Hydrogen sulfide <=> L-Cysteine + Orthophosphate (R07274, EC 2.5.1.47). Catalysed by cysteine synthase: cysK.
Tryptamine <=> Indole-3-acetaldehyde. Tryptamine + H2O + Oxygen <=> Indole-3-acetaldehyde + Ammonia + Hydrogen peroxide (R02173, EC 1.4.3.4). Catalysed by monoamine oxidase: KSS93_04195, KSS93_19970.
Thymine <=> Thymidine. Thymidine + Orthophosphate <=> Thymine + 2-Deoxy-D-ribose 1-phosphate (R01570, EC 2.4.2.2). Catalysed by purine/pyrimidine-nucleoside phosphorylase: KSS93_21040.
dTTP <=> dTMP. dTTP + H2O <=> dTMP + Diphosphate (R11323, EC 3.6.1.9, 3.6.1.-). Catalysed by nucleoside triphosphate diphosphatase: mazG; nucleoside triphosphate pyrophosphatase: KSS93_24560.
dTMP <=> Thymine. dTMP + H2O <=> Thymine + 2-Deoxy-D-ribose 1-phosphate (R12956, EC 3.2.2.10). Catalysed by pyrimidine/purine-5'-nucleotide nucleosidase: ppnN.
Thymidine <=> dTMP. dTMP + H2O <=> Thymidine + Orthophosphate (R01569, EC 3.1.3.5). Catalysed by 5'-nucleotidase: KSS93_06635, KSS93_14845; 5'/3'-nucleotidase: surE.
7,8-Diaminononanoate <=> 8-Amino-7-(carboxyamino)nonanoate. 7,8-Diaminononanoate + CO2 <=> 8-Amino-7-(carboxyamino)nonanoate (R12933, EC 6.3.3.3). Catalysed by dethiobiotin synthetase: bioD.
3-Hydroxypimeloyl-CoA <=> 3-Oxopimeloyl-CoA. 3-Hydroxypimeloyl-CoA + NAD+ <=> 3-Oxopimeloyl-CoA + NADH + H+ (R05305, EC 1.1.1.35). Catalysed by 3-hydroxyacyl-CoA dehydrogenase / enoyl-CoA hydratase / 3-hydroxybutyryl-CoA epimerase / enoyl-CoA isomerase: fadB.
3-Oxopimeloyl-CoA <=> Glutaryl-CoA. 3-Oxopimeloyl-CoA + CoA <=> Glutaryl-CoA + Acetyl-CoA (R05586, EC 2.3.1.16). Catalysed by acetyl-CoA acyltransferase: fadA.
Biotin <=> Biotinyl-5'-AMP. ATP + Biotin <=> Diphosphate + Biotinyl-5'-AMP (R01074, EC 6.3.4.15). Catalysed by BirA family transcriptional regulator, biotin operon repressor / biotin---[acetyl-CoA-carboxylase] ligase: birA (KSS93_05625).
Biotinyl-5'-AMP <=> Holo-[carboxylase]. Biotinyl-5'-AMP + Apo-[carboxylase] <=> AMP + Holo-[carboxylase] (R05145, EC 6.3.4.15). Catalysed by BirA family transcriptional regulator, biotin operon repressor / biotin---[acetyl-CoA-carboxylase] ligase: birA.
(S)-Allantoin <=> (R)(-)-Allantoin (R03925, EC 5.1.99.3). Catalysed by allantoin racemase: KSS93_21450.
(S)-Ureidoglycine <=> (S)-Ureidoglycolate. (S)-Ureidoglycine + H2O <=> (S)-Ureidoglycolate + Ammonia (R05554, EC 3.5.3.26). Catalysed by (S)-ureidoglycine aminohydrolase: KSS93_17655.
(S)-Ureidoglycolate <=> Urea. (S)-Ureidoglycolate <=> Glyoxylate + Urea (R00776, EC 4.3.2.3). Catalysed by ureidoglycolate lyase: KSS93_21340.
Urea <=> HCO3-. Urea + 2 H2O <=> HCO3- + 2 Ammonia (R13420, EC 3.5.1.5). Catalysed by urease subunit alpha: ureC (KSS93_14880); urease subunit beta: KSS93_14875; urease subunit gamma: KSS93_14870.
HCO3- <=> CO2. HCO3- + H+ <=> CO2 + H2O (R10092, EC 4.2.1.1). Catalysed by carbonic anhydrase: KSS93_01685, KSS93_23640.
alpha-Maltose 1-phosphate <=> Amylose. alpha-Maltose 1-phosphate + Amylose(n) <=> Orthophosphate + Amylose(n+2) (R09994, EC 2.4.99.16). Catalysed by starch synthase (maltosyl-transferring): KSS93_12710.
Starch <=> Dextrin. Starch <=> Dextrin + Maltose (R02112, EC 3.2.1.1). Catalysed by maltose alpha-D-glucosyltransferase / alpha-amylase: treS (KSS93_12715).
Maltodextrin <=> Maltose. Maltodextrin + H2O <=> Maltose (R11262, EC 3.2.1.1). Catalysed by maltose alpha-D-glucosyltransferase / alpha-amylase: treS.
Maltose <=> alpha,alpha-Trehalose (R01557, EC 5.4.99.16). Catalysed by maltose alpha-D-glucosyltransferase / alpha-amylase: treS.
Maltose <=> D-Glucose. Amylose + n D-Glucose <=> n Maltose (R05196, EC 2.4.1.25). Catalysed by 4-alpha-glucanotransferase: malQ.
S-Adenosyl-L-homocysteine <=> S-Inosyl-L-homocysteine. S-Adenosyl-L-homocysteine + H2O <=> S-Inosyl-L-homocysteine + Ammonia (R00193, EC 3.5.4.28). Catalysed by 5-methylthioadenosine/S-adenosylhomocysteine deaminase: KSS93_10335.
Tetrahydrobiopterin <=> 4a-Hydroxytetrahydrobiopterin. L-Phenylalanine + Tetrahydrobiopterin + Oxygen <=> L-Tyrosine + 4a-Hydroxytetrahydrobiopterin (R07211, EC 1.14.16.1). Catalysed by phenylalanine-4-hydroxylase: phhA.
4a-Hydroxytetrahydrobiopterin <=> Dihydrobiopterin. 4a-Hydroxytetrahydrobiopterin <=> Dihydrobiopterin + H2O (R04734, EC 4.2.1.96). Catalysed by 4a-hydroxytetrahydrobiopterin dehydratase: KSS93_22120.
Tetrahydrobiopterin <=> 7,8-Dihydrobiopterin. Tetrahydrobiopterin + NADP+ <=> 7,8-Dihydrobiopterin + NADPH + H+ (R11765, EC 1.5.1.3). Catalysed by dihydrofolate reductase: KSS93_00635.
L-Ornithine <=> L-Proline. L-Ornithine <=> L-Proline + Ammonia (R00671, EC 4.3.1.12). Catalysed by ornithine cyclodeaminase: KSS93_12240.
O-Acetyl-L-serine <=> S-Sulfo-L-cysteine. O-Acetyl-L-serine + Thiosulfate <=> S-Sulfo-L-cysteine + Acetate (R03132, EC 2.5.1.144). Catalysed by S-sulfo-L-cysteine synthase (O-acetyl-L-serine-dependent): cysM (KSS93_09700).
Naringenin <=> Naringenin 7-O-beta-D-glucoside. Naringenin 7-O-beta-D-glucoside + H2O <=> Naringenin + beta-D-Glucose (R13081, EC 3.2.1.21). Catalysed by beta-glucosidase: bglX.
Tyramine <=> 4-Hydroxyphenylacetaldehyde. Tyramine + H2O + Oxygen <=> 4-Hydroxyphenylacetaldehyde + Ammonia + Hydrogen peroxide (R02382, EC 1.4.3.4). Catalysed by monoamine oxidase: KSS93_04195, KSS93_19970.
(S)-4-Hydroxymandelonitrile <=> Dhurrin. Dhurrin + H2O <=> (S)-4-Hydroxymandelonitrile + beta-D-Glucose (R10035, EC 3.2.1.21). Catalysed by beta-glucosidase: bglX.
Reduced FMN <=> FMN. Reduced FMN + NADP+ <=> FMN + NADPH + H+ (R05706, EC 1.5.1.38). Catalysed by FMN reductase: ssuE.
Reduced FMN <=> Dimethylbenzimidazole. Reduced FMN + Oxygen <=> Dimethylbenzimidazole + D-Erythrose 4-phosphate + H2O (R09083, EC 1.13.11.79). Catalysed by 5,6-dimethylbenzimidazole synthase: bluB (KSS93_09790).
Reduced FMN <=> Prenylated FMNH2. Dimethylallyl phosphate + Reduced FMN <=> Prenylated FMNH2 + Orthophosphate (R11225, EC 2.5.1.129). Catalysed by flavin prenyltransferase: ubiX.
Formaldehyde <=> Formate. Formaldehyde + NAD+ + H2O <=> Formate + NADH + H+ (R00604, EC 1.2.1.46). Catalysed by glutathione-independent formaldehyde dehydrogenase: fdhA (KSS93_00070).
S-(Hydroxymethyl)glutathione <=> S-Formylglutathione. S-(Hydroxymethyl)glutathione + NAD+ <=> S-Formylglutathione + NADH + H+ (R06983, EC 1.1.1.284). Catalysed by S-(hydroxymethyl)glutathione dehydrogenase / alcohol dehydrogenase: KSS93_23385.
S-Formylglutathione <=> Formate. S-Formylglutathione + H2O <=> Formate + Glutathione (R00527, EC 3.1.2.12). Catalysed by S-formylglutathione hydrolase: fghA (KSS93_23380).
Methylamine <=> N-Methyl-L-glutamate. Methylamine + L-Glutamate <=> Ammonia + N-Methyl-L-glutamate (R01586, EC 2.1.1.21). Catalysed by methylamine---glutamate N-methyltransferase subunit A: KSS93_14190; methylamine---glutamate N-methyltransferase subunit B: KSS93_14195; methylamine---glutamate N-methyltransferase subunit C: KSS93_14200.
D-Galacturonate <=> D-Galactaro-1,5-lactone. D-Galacturonate + NAD+ <=> D-Galactaro-1,5-lactone + NADH + H+ (R10841, EC 1.1.1.203). Catalysed by uronate dehydrogenase: KSS93_02115, KSS93_18590.
Molybdoenzyme molybdenum cofactor <=> Guanylyl molybdenum cofactor. Molybdoenzyme molybdenum cofactor + GTP <=> Guanylyl molybdenum cofactor + Diphosphate (R11581, EC 2.7.7.77). Catalysed by molybdenum cofactor guanylyltransferase: mobA (KSS93_16320).
Molybdoenzyme molybdenum cofactor <=> Cytidylyl molybdenum cofactor. Molybdoenzyme molybdenum cofactor + CTP <=> Cytidylyl molybdenum cofactor + Diphosphate (R11582, EC 2.7.7.76). Catalysed by molybdenum cofactor cytidylyltransferase: KSS93_17345.
Dopamine <=> 3,4-Dihydroxyphenylacetaldehyde. Dopamine + H2O + Oxygen <=> 3,4-Dihydroxyphenylacetaldehyde + Ammonia + Hydrogen peroxide (R04300, EC 1.4.3.4). Catalysed by monoamine oxidase: KSS93_04195, KSS93_19970.
3-Methoxytyramine <=> 3-Methoxy-4-hydroxyphenylacetaldehyde. 3-Methoxytyramine + H2O + Oxygen <=> 3-Methoxy-4-hydroxyphenylacetaldehyde + Hydrogen peroxide + Ammonia (R04890, EC 1.4.3.4). Catalysed by monoamine oxidase: KSS93_04195, KSS93_19970.
5-Oxoproline <=> L-Glutamate. ATP + 5-Oxoproline + 2 H2O <=> ADP + Orthophosphate + L-Glutamate (R00251, EC 3.5.2.9). Catalysed by 5-oxoprolinase (ATP-hydrolysing) subunit A: KSS93_13760.
Propanoate <=> Propanoyl-CoA. ATP + Propanoate + CoA <=> AMP + Diphosphate + Propanoyl-CoA (R00925, EC 6.2.1.1, 6.2.1.17). Catalysed by acetyl-CoA synthetase: acs, KSS93_20425; propionyl-CoA synthetase: KSS93_12575.
myo-Inositol 4-phosphate <=> myo-Inositol. myo-Inositol 4-phosphate + H2O <=> myo-Inositol + Orthophosphate (R01186, EC 3.1.3.25). Catalysed by myo-inositol-1(or 4)-monophosphatase: KSS93_24900.
Agmatine <=> N-Carbamoylputrescine. Agmatine + H2O <=> N-Carbamoylputrescine + Ammonia (R01416, EC 3.5.3.12). Catalysed by agmatine deiminase: aguA (KSS93_03465).
4-Aminobutyraldehyde <=> 4-Aminobutanoate. 4-Aminobutyraldehyde + NAD+ + H2O <=> 4-Aminobutanoate + NADH + H+ (R02549, EC 1.2.1.19, 1.2.1.-). Catalysed by aminobutyraldehyde dehydrogenase: KSS93_23840, KSS93_23865; 4-guanidinobutyraldehyde dehydrogenase / NAD-dependent aldehyde dehydrogenase: KSS93_02605.
Putrescine <=> 4-Aminobutyraldehyde. Putrescine + Pyruvate <=> 4-Aminobutyraldehyde + L-Alanine (R08714, EC 2.6.1.113). Catalysed by putrescine---pyruvate transaminase: KSS93_00930, KSS93_19030.
Carboxyspermidine <=> Spermidine. Carboxyspermidine <=> Spermidine + CO2 (R09081, EC 4.1.1.96). Catalysed by carboxynorspermidine decarboxylase: KSS93_14350.
L-Noradrenaline <=> 3,4-Dihydroxymandelaldehyde. L-Noradrenaline + H2O + Oxygen <=> 3,4-Dihydroxymandelaldehyde + Ammonia + Hydrogen peroxide (R02532, EC 1.4.3.4). Catalysed by monoamine oxidase: KSS93_04195, KSS93_19970.
3,4-Dihydroxymandelaldehyde <=> L-Adrenaline. L-Adrenaline + H2O + Oxygen <=> 3,4-Dihydroxymandelaldehyde + Methylamine + Hydrogen peroxide (R02919, EC 1.4.3.4). Catalysed by monoamine oxidase: KSS93_04195, KSS93_19970.
L-Metanephrine <=> 3-Methoxy-4-hydroxyphenylglycolaldehyde. L-Metanephrine + H2O + Oxygen <=> 3-Methoxy-4-hydroxyphenylglycolaldehyde + Hydrogen peroxide + Methylamine (R04894, EC 1.4.3.4). Catalysed by monoamine oxidase: KSS93_04195, KSS93_19970.
3,4-Dihydroxymandelaldehyde <=> 3,4-Dihydroxyphenylethyleneglycol. 3,4-Dihydroxyphenylethyleneglycol + NAD+ <=> 3,4-Dihydroxymandelaldehyde + NADH + H+ (R04880, EC 1.1.1.1). Catalysed by S-(hydroxymethyl)glutathione dehydrogenase / alcohol dehydrogenase: KSS93_23385; alcohol dehydrogenase: yiaY (KSS93_16355).
L-Normetanephrine <=> 3-Methoxy-4-hydroxyphenylglycolaldehyde. L-Normetanephrine + H2O + Oxygen <=> 3-Methoxy-4-hydroxyphenylglycolaldehyde + Ammonia + Hydrogen peroxide (R04893, EC 1.4.3.4). Catalysed by monoamine oxidase: KSS93_04195, KSS93_19970.
Creatinine <=> N-Methylhydantoin. Creatinine + H2O <=> N-Methylhydantoin + Ammonia (R02922, EC 3.5.4.21). Catalysed by cytosine/creatinine deaminase: KSS93_16965.
L-Glutamate 5-semialdehyde <=> L-Glutamate. L-Glutamate 5-semialdehyde + NAD+ + H2O <=> L-Glutamate + NADH + H+ (R00245, EC 1.2.1.88). Catalysed by RHH-type transcriptional regulator, proline utilization regulon repressor / proline dehydrogenase / delta 1-pyrroline-5-carboxylate dehydrogenase: putA.
3'-Phosphoadenylyl sulfate <=> Adenylyl sulfate. 3'-Phosphoadenylyl sulfate + H2O <=> Adenylyl sulfate + Orthophosphate (R00508, EC 3.1.3.7). Catalysed by 3'(2'), 5'-bisphosphate nucleotidase: cysQ (KSS93_03420).
Parapyruvate <=> Pyruvate. Parapyruvate <=> 2 Pyruvate (R00008, EC 4.1.3.17). Catalysed by 4-hydroxy-4-methyl-2-oxoglutarate aldolase: KSS93_15850.
sn-Glycerol 3-phosphate <=> Glycerone phosphate. sn-Glycerol 3-phosphate + NAD+ <=> Glycerone phosphate + NADH + H+ (R00842, EC 1.1.1.94). Catalysed by glycerol-3-phosphate dehydrogenase (NAD(P)+): KSS93_20685.

This pathway is Metabolic pathways - Pseudomonas xanthosomatis.
KEGG pathway pxa01100
